Cardiolipin Biosynthesis CL(a-13:0/i-22:0/a-21:0/i-22:0) (SMP0048565, PW049472)

Organism: Homo sapiens
Category: Disease

Description:
Cardiolipin (CL) is an important component of the inner mitochondrial membrane where it constitutes about 20% of the total lipid composition. It is essential for the optimal function of numerous enzymes that are involved in mitochondrial energy metabolism. (Wikipedia) Cardiolipin biosynthesis occurs mainly in the mitochondria, but there also exists an alternative synthesis route for CDP-diacylglycerol that takes place in the endoplasmic reticulum. This second route may supplement this pathway. All membrane-localized enzymes are coloured dark green in the image. First, dihydroxyacetone phosphate (or glycerone phosphate) from glycolysis is used by the cytosolic enzyme glycerol-3-phosphate dehydrogenase [NAD(+)] to synthesize sn-glycerol 3-phosphate. Second, the mitochondrial outer membrane enzyme glycerol-3-phosphate acyltransferase esterifies an acyl-group to the sn-1 position of sn-glycerol 3-phosphate to form 1-acyl-sn-glycerol 3-phosphate (lysophosphatidic acid or LPA). Third, the enzyme 1-acyl-sn-glycerol-3-phosphate acyltransferase converts LPA into phosphatidic acid (PA or 1,2-diacyl-sn-glycerol 3-phosphate) by esterifying an acyl-group to the sn-2 position of the glycerol backbone. PA is then transferred to the inner mitochondrial membrane to continue cardiolipin synthesis. Fourth, magnesium-dependent phosphatidate cytidylyltransferase catalyzes the conversion of PA into CDP-diacylglycerol. Fifth, CDP-diacylglycerol--glycerol-3-phosphate 3-phosphatidyltransferase synthesizes phosphatidylglycerophosphate (PGP). Sixth, phosphatidylglycerophosphatase and protein-tyrosine phosphatase dephosphorylates PGP to form phosphatidylglycerol (PG). Last, cardiolipin synthase catalyzes the synthesis of cardiolipin by transferring a phosphatidyl group from a second CDP-diacylglycerol to PG. It requires a divalent metal cation cofactor. Newly synthesized cardiolipins undergo remodeling, a process carried out by the enzyme tafazzin. A mutated tafazzin gene disrupts this post-synthetic remodeling and causes Barth syndrome (BTHS), an X-linked human disease (PMID: 16973164). BTHS patients seem to lack acyl specificity and consequently, many potential cardiolipin species can exist (PMID: 16226238).

Reactions:
1. NADH + Dihydroxyacetone phosphate + Hydrogen Ion => NAD + Glycerol 3-phosphate; enzyme: Glycerol-3-phosphate dehydrogenase [NAD(+)], cytoplasmic (GPD1)
2. Anteisotridecanoyl-CoA + Glycerol 3-phosphate => Coenzyme A + LPA(a-13:0/0:0); enzyme: Glycerol-3-phosphate acyltransferase 1, mitochondrial (GPAM)
3. LPA(a-13:0/0:0) + Isodocosanoyl-CoA => Coenzyme A + PA(a-13:0/i-22:0); enzyme: 1-acyl-sn-glycerol-3-phosphate acyltransferase epsilon (AGPAT5)
4. Cytidine triphosphate + PA(a-13:0/i-22:0) => CDP-DG(a-13:0/i-22:0) + Pyrophosphate; enzyme: Phosphatidate cytidylyltransferase 2 (CDS2); EC 2.7.7.41
5. CDP-DG(a-13:0/i-22:0) + Glycerol 3-phosphate => PGP(a-13:0/i-22:0) + Cytidine monophosphate; enzyme: CDP-diacylglycerol--glycerol-3-phosphate 3-phosphatidyltransferase, mitochondrial (PGS1); EC 2.7.8.5
6. PGP(a-13:0/i-22:0) + Water => PG(a-13:0/i-22:0) + Phosphate; enzyme: Phosphatidylglycerophosphatase and protein-tyrosine phosphatase 1 (PTPMT1)
7. CDP-DG(a-21:0/i-22:0) + PG(a-13:0/i-22:0) => Cytidine monophosphate + CL(a-13:0/i-22:0/a-21:0/i-22:0); enzyme: Cardiolipin synthase (CRLS1)

Linked pathways:
Glycolysis via Dihydroxyacetone phosphate

Proteins:
Phosphatidate cytidylyltransferase 2 (CDS2, O95674); Cardiolipin synthase (CRLS1, Q9UJA2); CDP-diacylglycerol--glycerol-3-phosphate 3-phosphatidyltransferase, mitochondrial (PGS1, Q32NB8); Glycerol-3-phosphate acyltransferase 1, mitochondrial (GPAM, Q9HCL2); Glycerol-3-phosphate dehydrogenase [NAD(+)], cytoplasmic (GPD1, P21695); Phosphatidylglycerophosphatase and protein-tyrosine phosphatase 1 (PTPMT1, Q8WUK0); 1-acyl-sn-glycerol-3-phosphate acyltransferase epsilon (AGPAT5, Q9NUQ2)

Metabolites:
Anteisotridecanoyl-CoA; CDP-DG(a-13:0/i-22:0); CDP-DG(a-21:0/i-22:0); CL(a-13:0/i-22:0/a-21:0/i-22:0); Coenzyme A; Cytidine monophosphate; Cytidine triphosphate; Dihydroxyacetone phosphate; Glycerol 3-phosphate; Hydrogen Ion; Isodocosanoyl-CoA; LPA(a-13:0/0:0); NAD; NADH; PA(a-13:0/i-22:0); PG(a-13:0/i-22:0); PGP(a-13:0/i-22:0); Phosphate; Pyrophosphate; Water

References:
PMID 16678169, PMID 21173190, PMID 22409430, PMID 18238778, PMID 16460752, PMID 24549054, PMID 7772607, PMID 14702039, PMID 17974005